Pyruvate metabolism in Clostridium clostridioforme CM201
Subsystem of AGORA 1.03 Clostridium clostridioforme CM201, a genome-scale metabolic model of Clostridium clostridioforme CM201. It holds 24 reactions and 38 genes.

1. alcohol dehydrogenase (glycerol), EC 1.1.1.21, 1.1.1.72
   D-Glyceraldehyde + H+ + NADH <=> Glycerol + NAD+  (cytosol)
   Genes: g.32465.CDS.1238 or g.32465.CDS.5707 or g.32465.CDS.1346 or g.32465.CDS.1037 or g.32465.CDS.4120

2. alcohol dehydrogenase (butanol), EC 1.1.1, 1.1.1.-
   butanol + NAD+ <=> Butanal + H+ + NADH  (cytosol)
   Genes: unknown gene and (g.32465.CDS.1916 or g.32465.CDS.664)

3. Dihydroxyacetone phosphotransferase, EC 2.7.1.121
   glycerone + Phosphoenolpyruvate => Dihydroxyacetone phosphate + pyruvate  (cytosol)
   Genes: g.32465.CDS.4960 or g.32465.CDS.4960 or (g.32465.CDS.5094 or g.32465.CDS.1602) or g.32465.CDS.5203

4. Methylglyoxal Synthase, EC 4.2.3.3
   Dihydroxyacetone phosphate => methylglyoxal + phosphate  (cytosol)
   Genes: g.32465.CDS.5762 or g.32465.CDS.1221

5. Lactoylglutathione Lyase, EC 4.4.1.5
   Reduced glutathione + methylglyoxal => (R)-S-lactoylglutathionate(1-)  (cytosol)
   Genes: g.32465.CDS.3429

6. Hydroxyacylglutathione Hydrolase, EC 3.1.2.6
   H2O + (R)-S-lactoylglutathionate(1-) => Reduced glutathione + H+ + (R)-lactate  (cytosol)
   Genes: g.32465.CDS.1206

7. D-Lactate dehydrogenase irreversible
   2 Ferricytochrome c + (R)-lactate => 2 Ferrocytochrome C + 2 H+ + pyruvate  (cytosol)
   Genes: g.32465.CDS.286

8. D-Lactate Dehydrogenase, EC 1.1.1.28
   (R)-lactate + NAD+ <=> H+ + NADH + pyruvate  (cytosol)
   Genes: g.32465.CDS.286 or g.32465.CDS.286

9. pyruvate formate lyase, EC 2.3.1.54
   CoA + pyruvate => Acetyl-CoA + Formate  (cytosol)
   Genes: (g.32465.CDS.1684 or g.32465.CDS.5570 or g.32465.CDS.1529 or g.32465.CDS.1040) or (g.32465.CDS.5311 or g.32465.CDS.1168 or g.32465.CDS.1186)

10. acetaldehyde dehydrogenase (acetylating), EC 1.2.1.10
   acetaldehyde + CoA + NAD+ <=> Acetyl-CoA + H+ + NADH  (cytosol)
   Genes: g.32465.CDS.1037 or g.32465.CDS.4120

11. Acetyl-CoA:carbon-dioxide ligase (ADP-forming)
   Acetyl-CoA + Carboxybiotin-carboxyl-carrier protein => Holocarboxylase (biotin covalent bound to Lys residue of apoC) + Malonyl-CoA  (cytosol)
   Genes: g.32465.CDS.916 and g.32465.CDS.916

12. Pyruvate-flavodoxin oxidoreductase (EC 1.2.7.-)
   Acetyl-CoA + CO2 + Reduced ferredoxin <=> CoA + Oxidized ferredoxin + H+ + pyruvate  (cytosol)
   Genes: g.32465.CDS.2565

13. phosphotransacetylase, EC 2.3.1.8
   Acetyl-CoA + phosphate <=> Acetyl phosphate + CoA  (cytosol)
   Genes: g.32465.CDS.5383 or g.32465.CDS.5492

14. acetate kinase, EC 2.7.2.1, 2.7.2.15
   acetate + ATP <=> Acetyl phosphate + ADP  (cytosol)
   Genes: g.32465.CDS.5273

15. acylphosphatase (2), EC 3.6.1.7
   Acetyl phosphate + H2O => acetate + H+ + phosphate  (cytosol)
   Genes: g.32465.CDS.4637

16. Pyrophosphate:acetate phosphotransferase
   acetate + Diphosphate => Acetyl phosphate + phosphate  (cytosol)
   Genes: g.32465.CDS.468 or g.32465.CDS.3618

17. D-lactate dehydrogenase
   (R)-lactate + Ubiquinone-8 => pyruvate + Ubiquinol-8  (cytosol)
   Genes: g.32465.CDS.286

18. Lactaldehyde Dehydrogenase, EC 1.2.1.22
   H2O + (S)-lactaldehyde + NAD+ => 2 H+ + (S)-lactate + NADH  (cytosol)
   Genes: g.32465.CDS.1729

19. S lactate acetaldehyde lyase formate forming, irreversible
   (S)-lactate => acetaldehyde + Formate  (cytosol)
   Genes: g.32465.CDS.1518 or g.32465.CDS.589 or g.32465.CDS.673

20. L-Lactate dehydrogenase, irreversible
   2 Ferricytochrome c + (S)-lactate => 2 Ferrocytochrome C + 2 H+ + pyruvate  (cytosol)
   Genes: g.32465.CDS.650

21. L-Lactate dehydrogenase (ubiquinone), EC 1.1.2.3
   (S)-lactate + Ubiquinone-8 => pyruvate + Ubiquinol-8  (cytosol)
   Genes: g.32465.CDS.650

22. L-Lactate dehydrogenase (menaquinone), EC 1.1.2.3
   (S)-lactate + Menaquinone 8 => Menaquinol 8 + pyruvate  (cytosol)
   Genes: g.32465.CDS.650

23. Lactaldehyde reductase (glycolaldehyde)
   glycolaldehyde + H+ + NADH <=> 1,2-Ethanediol + NAD+  (cytosol)
   Genes: g.32465.CDS.5438

24. Malic Enzyme (NADP), EC 1.1.1.40
   (S)-malate(2-) + NADP+ => CO2 + NADPH + pyruvate  (cytosol)
   Genes: g.32465.CDS.4479

Genes: g.32465.CDS.1037, g.32465.CDS.4120, g.32465.CDS.916, g.32465.CDS.5273, g.32465.CDS.4637, g.32465.CDS.1238, g.32465.CDS.5707, g.32465.CDS.1346, g.32465.CDS.1916, g.32465.CDS.664, g.32465.CDS.4960, g.32465.CDS.5094, g.32465.CDS.1602, g.32465.CDS.5203, g.32465.CDS.286, g.32465.CDS.1206, g.32465.CDS.1518, g.32465.CDS.589, g.32465.CDS.673, g.32465.CDS.1729, g.32465.CDS.5438, g.32465.CDS.3429, g.32465.CDS.650, g.32465.CDS.4479, g.32465.CDS.5762, g.32465.CDS.1221, g.32465.CDS.1684, g.32465.CDS.5570, g.32465.CDS.1529, g.32465.CDS.1040, g.32465.CDS.5311, g.32465.CDS.1168, g.32465.CDS.1186, g.32465.CDS.2565, g.32465.CDS.468, g.32465.CDS.3618, g.32465.CDS.5383, g.32465.CDS.5492